One subsystem of VYCS01-draft (chinnyy/Gapseq_sponge_MAGs), a genome-scale metabolic model of an organism or community that the file does not name: 70 reactions and 5 genes.

- NAD + (S)-3-Hydroxybutyryl-CoA <-> H+ + NADH + Acetoacetyl-CoA in the cytosol. (S)-3-Hydroxybutanoyl-CoA:NAD+ oxidoreductase (EC 1.1.1.35), encoded by contig_1_990876_989896.
- 2 Acetyl-CoA <-> CoA + Acetoacetyl-CoA in the cytosol. Acetyl-CoA:acetyl-CoA C-acetyltransferase (EC 2.3.1.16, 2.3.1.9), encoded by contig_1_602206_603249 or contig_1_602161_602661.
- (S)-3-Hydroxybutyryl-CoA <-> H2O + Crotonyl-CoA in the cytosol. (S)-3-Hydroxybutanoyl-CoA hydro-lyase (EC 4.2.1.150), encoded by contig_1_1255121_1254363.
- (R)-3-Hydroxybutanoyl-CoA <-> H2O + Crotonyl-CoA in the cytosol. (3R)-3-Hydroxybutanoyl-CoA hydro-lyase (EC 4.2.1.150), encoded by contig_1_1255121_1254363.
- H+ + H2O + Crotonyl-CoA <-> 3-Hydroxybutanoyl-CoA in the cytosol. rxn03874 (EC 4.2.1.150), encoded by contig_1_1255121_1254363.
- 3-Hydroxypropanoyl-CoA <-> H2O + Acrylyl-CoA in the cytosol. 3-Hydroxypropionyl-CoA hydro-lyase (EC 4.2.1.17), encoded by contig_1_990876_989896 and contig_1_1255121_1254363.
- (3Z)-Dodecenoyl-CoA <-> H+ + (2E)-Dodecenoyl-CoA in the cytosol. 3-cis-Dodecenoyl-CoA delta3-cis-delta2-trans-isomerase (EC 5.3.3.8), encoded by contig_1_990876_989896.
- (S)-3-Hydroxydodecanoyl-CoA <-> H2O + (2E)-Dodecenoyl-CoA in the cytosol. (S)-3-Hydroxydodecanoyl-CoA hydro-lyase (EC 4.2.1.17), encoded by contig_1_990876_989896 and contig_1_1255121_1254363.
- 3-Hydroxyisovaleryl-CoA <-> H+ + H2O + Dimethylacryloyl-CoA in the cytosol. 3-Hydroxyisopentyl-CoA hydro-lyase (EC 4.2.1.17), encoded by contig_1_990876_989896 and contig_1_1255121_1254363.
- CoA + 5-Methyl-3-oxo-4-hexenoyl-CoA <-> H+ + Acetyl-CoA + Dimethylacryloyl-CoA in the cytosol. 3-methylcrotonyl-CoA:acetyl-CoA C-acyltransferase (EC 2.3.1.16), encoded by contig_1_602206_603249 or contig_1_602161_602661.
- Acetyl-CoA + Propionyl-CoA <-> CoA + 2-Methylacetoacetyl-CoA in the cytosol. acetyl-CoA:propanoyl-CoA 2-C-acetyltransferase (EC 2.3.1.16), encoded by contig_1_602206_603249 or contig_1_602161_602661.
- Acetyl-CoA + Butyryl-CoA <-> CoA + 3-Oxohexanoyl-CoA in the cytosol. butanoyl-CoA:acetyl-CoA C-butanoyltransferase (EC 2.3.1.16), encoded by contig_1_602206_603249 or contig_1_602161_602661.
- NAD + (S)-Hydroxyhexanoyl-CoA <-> H+ + NADH + 3-Oxohexanoyl-CoA in the cytosol. (S)-Hydroxyhexanoyl-CoA:NAD+ oxidoreductase (EC 1.1.1.35), encoded by contig_1_990876_989896.
- Acetyl-CoA + Octanoyl-CoA <-> CoA + 3-Oxodecanoyl-CoA in the cytosol. Octanoyl-CoA:acetyl-CoA C-acyltransferase (EC 2.3.1.16), encoded by contig_1_602206_603249 or contig_1_602161_602661.
- NAD + (S)-Hydroxydecanoyl-CoA <-> H+ + NADH + 3-Oxodecanoyl-CoA in the cytosol. (S)-Hydroxydecanoyl-CoA:NAD+ oxidoreductase (EC 1.1.1.35), encoded by contig_1_990876_989896.
- Acetyl-CoA + Myristoyl-CoA <-> CoA + 3-Oxopalmitoyl-CoA in the cytosol. myristoyl-CoA:acetylCoA C-myristoyltransferase (EC 2.3.1.16), encoded by contig_1_602206_603249 or contig_1_602161_602661.
- NAD + (S)-3-Hydroxyhexadecanoyl-CoA <-> H+ + NADH + 3-Oxopalmitoyl-CoA in the cytosol. (S)-3-Hydroxyhexadecanoyl-CoA:NAD+ oxidoreductase (EC 1.1.1.35), encoded by contig_1_990876_989896.
- Acetyl-CoA + Decanoyl-CoA <-> CoA + 3-Oxododecanoyl-CoA in the cytosol. Decanoyl-CoA:acetyl-CoA C-acyltransferase (EC 2.3.1.16), encoded by contig_1_602206_603249 or contig_1_602161_602661.
- NAD + (S)-3-Hydroxydodecanoyl-CoA <-> H+ + NADH + 3-Oxododecanoyl-CoA in the cytosol. (S)-3-Hydroxydodecanoyl-CoA:NAD+ oxidoreductase (EC 1.1.1.35), encoded by contig_1_990876_989896.
- Acetyl-CoA + Hexanoyl-CoA <-> CoA + 3-Oxooctanoyl-CoA in the cytosol. Hexanoyl-CoA:acetyl-CoA C-acyltransferase (EC 2.3.1.16), encoded by contig_1_602206_603249 or contig_1_602161_602661.
- NAD + (S)-Hydroxyoctanoyl-CoA <-> H+ + NADH + 3-Oxooctanoyl-CoA in the cytosol. (S)-Hydroxyoctanoyl-CoA:NAD+ oxidoreductase (EC 1.1.1.35), encoded by contig_1_990876_989896.
- CoA + Benzoyl acetyl-CoA <-> H+ + Acetyl-CoA + Benzoyl-CoA in the cytosol. rxn03796 (EC 2.3.1.16), encoded by contig_1_602206_603249 or contig_1_602161_602661.
- Acetyl-CoA + Acyl-CoA <-> CoA + 3-Oxoacyl-CoA in the cytosol. Acyl-CoA:acetyl-CoA C-acyltransferase (EC 2.3.1.16), encoded by contig_1_602206_603249 or contig_1_602161_602661.
- NAD + (S)-3-Hydroxyacyl-CoA <-> H+ + NADH + 3-Oxoacyl-CoA in the cytosol. (3S)-3-Hydroxyacyl-CoA:NAD+ oxidoreductase (EC 1.1.1.35), encoded by contig_1_990876_989896.
- Acetyl-CoA + Lauroyl-CoA <-> CoA + 3-Oxotetradecanoyl-CoA in the cytosol. Lauroyl-CoA:acetyl-CoA C-acyltransferase (EC 2.3.1.16), encoded by contig_1_602206_603249 or contig_1_602161_602661.
- H+ + NADH + 3-Oxotetradecanoyl-CoA -> NAD + (S)-3-Hydroxytetradecanoyl-CoA in the cytosol. (S)-3-Hydroxytetradecanoyl-CoA:NAD+ oxidoreductase (EC 1.1.1.35), encoded by contig_1_990876_989896.
- (S)-3-Hydroxytetradecanoyl-CoA <-> H2O + (2E)-Tetradecenoyl-CoA in the cytosol. (S)-3-Hydroxytetradecanoyl-CoA hydro-lyase (EC 4.2.1.17), encoded by contig_1_990876_989896 and contig_1_1255121_1254363.
- Acetyl-CoA + OPC6-CoA <-> CoA + 3-Oxo-OPC8-CoA in the cytosol. rxn07681 (EC 2.3.1.16), encoded by contig_1_602206_603249 or contig_1_602161_602661.
- NAD + 3-Hydroxy-OPC8-CoA <-> H+ + NADH + 3-Oxo-OPC8-CoA in the cytosol. rxn07680 (EC 1.1.1.35), encoded by contig_1_990876_989896.
- Acetyl-CoA + OPC4-CoA <-> CoA + 3-Oxo-OPC6-CoA in the cytosol. rxn07685 (EC 2.3.1.16), encoded by contig_1_602206_603249 or contig_1_602161_602661.
- NAD + 3-Hydroxy-OPC6-CoA <-> H+ + NADH + 3-Oxo-OPC6-CoA in the cytosol. rxn07684 (EC 1.1.1.35), encoded by contig_1_990876_989896.
- Acetyl-CoA + (+)-7-Isojasmonic acid CoA <-> CoA + 3-Oxo-OPC4-CoA in the cytosol. rxn07689 (EC 2.3.1.16), encoded by contig_1_602206_603249 or contig_1_602161_602661.
- NAD + 3-Hydroxy-OPC4-CoA <-> H+ + NADH + 3-Oxo-OPC4-CoA in the cytosol. rxn07688 (EC 1.1.1.35), encoded by contig_1_990876_989896.
- Acetyl-CoA + (4Z,7Z,10Z,13Z,16Z,19Z)-Docosahexaenoyl-CoA <-> CoA + (6Z,9Z,12Z,15Z,18Z,21Z)-3-Oxotetracosahexa-6,9,12,15,18,21-enoyl-CoA in the cytosol. rxn07727 (EC 2.3.1.16), encoded by contig_1_602206_603249 or contig_1_602161_602661.
- NAD + (6Z,9Z,12Z,15Z,18Z,21Z)-3-Hydroxytetracosahexa-6,9,12,15,18,21- enoyl-CoA <-> H+ + NADH + (6Z,9Z,12Z,15Z,18Z,21Z)-3-Oxotetracosahexa-6,9,12,15,18,21-enoyl-CoA in the cytosol. rxn07726 (EC 1.1.1.35, 1.1.1.211), encoded by contig_1_990876_989896.
- Acetyl-CoA + (4Z,7Z,10Z,13Z,16Z)-Docosapentaenoyl-CoA <-> CoA + (6Z,9Z,12Z,15Z,18Z)-3-Oxotetracosapenta-6,9,12,15,18-enoyl-CoA in the cytosol. rxn07743 (EC 2.3.1.16), encoded by contig_1_602206_603249 or contig_1_602161_602661.
- NAD + (6Z,9Z,12Z,15Z,18Z)-3-Hydroxytetracosapenta-6,9,12,15,18-enoyl-CoA <-> H+ + NADH + (6Z,9Z,12Z,15Z,18Z)-3-Oxotetracosapenta-6,9,12,15,18-enoyl-CoA in the cytosol. rxn07742 (EC 1.1.1.35, 1.1.1.211), encoded by contig_1_990876_989896.
- CoA + 7-Methyl-3-oxo-6-octenoyl-CoA <-> Acetyl-CoA + 5-Methylhex-4-enoyl-CoA in the cytosol. 7-methyl-3-oxo-6-octenoyl-CoA:acetyl-CoA C-acyltransferase (EC 2.3.1.16), encoded by contig_1_602206_603249 or contig_1_602161_602661.
- 2-methyl-3-hydroxy-butyryl-CoA <-> H2O + Tiglyl-CoA in the cytosol. (2S,3S)-3-Hydroxy-2-methylbutanoyl-CoA hydro-liase (EC 4.2.1.17), encoded by contig_1_990876_989896 and contig_1_1255121_1254363.
- H+ + H2O + Tiglyl-CoA <-> 3-Hydroxy-2-methyl-butyryl-CoA in the cytosol. Enoyl-CoA-hydratase-1 (EC 4.2.1.17), encoded by contig_1_990876_989896 and contig_1_1255121_1254363.
- H2O + Methacrylyl-CoA <-> (S)-3-Hydroxyisobutyryl-CoA in the cytosol. (S)-3-Hydroxyisobutyryl-CoA hydro-lyase (EC 4.2.1.17), encoded by contig_1_990876_989896 and contig_1_1255121_1254363.
- (S)-3-Hydroxyhexadecanoyl-CoA <-> H2O + (2E)-Hexadecenoyl-CoA in the cytosol. (S)-3-Hydroxyhexadecanoyl-CoA hydro-lyase (EC 4.2.1.17), encoded by contig_1_990876_989896 and contig_1_1255121_1254363.
- (S)-Hydroxydecanoyl-CoA <-> H2O + (2E)-Decenoyl-CoA in the cytosol. (S)-Hydroxydecanoyl-CoA hydro-lyase (EC 4.2.1.17), encoded by contig_1_990876_989896 and contig_1_1255121_1254363.
- (S)-Hydroxyoctanoyl-CoA <-> H2O + (2E)-Octenoyl-CoA in the cytosol. (S)-Hydroxyoctanoyl-CoA hydro-lyase (EC 4.2.1.17), encoded by contig_1_990876_989896 and contig_1_1255121_1254363.
- (S)-Hydroxyhexanoyl-CoA <-> H2O + (2E)-Hexenoyl-CoA in the cytosol. (S)-Hydroxyhexanoyl-CoA hydro-lyase (EC 4.2.1.17), encoded by contig_1_990876_989896 and contig_1_1255121_1254363.
- cis,cis-3,6-Dodecadienoyl-CoA <-> trans,cis-Lauro-2,6-dienoyl-CoA in the cytosol. cis,cis-3,6-Dodecadienoyl-CoA delta3-cis-delta2-trans-isomerase (EC 5.3.3.8), encoded by contig_1_990876_989896.
- NAD + 3alpha,7alpha,24-Trihydroxy-5beta-cholestanoyl-CoA <-> H+ + NADH + 3alpha,7alpha-Dihydroxy-5beta-24-oxocholestanoyl-CoA in the cytosol. 3alpha,7alpha,24-trihydroxy-5beta-cholestanoyl-CoA:NAD+ oxidoreductase (EC 1.1.1.35), encoded by contig_1_990876_989896.
- CoA + 3alpha,7alpha-Dihydroxy-5beta-24-oxocholestanoyl-CoA -> Propionyl-CoA + Chenodeoxyglycocholoyl-CoA in the cytosol. acetyl-CoA C-acyltransferase, putative / 3-ketoacyl-CoA thiolase, putative (EC 2.3.1.16), encoded by contig_1_602206_603249 or contig_1_602161_602661.
- NAD + 3alpha,7alpha,12alpha,24-Tetrahydroxy-5beta-cholestanoyl-CoA <-> H+ + NADH + 3alpha,7alpha,12alpha-Trihydroxy-5beta-24-oxocholestanoyl-CoA in the cytosol. 3alpha,7alpha,12alpha,24-tetrahydroxy-5beta-cholestanoyl-CoA:NAD+ oxidoreductase (EC 1.1.1.35), encoded by contig_1_990876_989896.
- NAD + (24R,25R)-3alpha,7alpha,12alpha,24-Tetrahydroxy-5beta-cholestan-26- oyl-CoA <-> H+ + NADH + 3alpha,7alpha,12alpha-Trihydroxy-5beta-24-oxocholestanoyl-CoA in the cytosol. 3alpha,7alpha,12alpha,24-tetrahydroxy-5beta-cholestanoyl-CoA:NAD+ oxidoreductase (EC 1.1.1.35), encoded by contig_1_990876_989896.
- NAD + (Hydroxymethylphenyl)succinyl-CoA <-> H+ + NADH + Benzoylsuccinyl-CoA in the cytosol. (3S)-3-Hydroxyacyl-CoA:NAD+ oxidoreductase (EC 1.1.1.35), encoded by contig_1_990876_989896.
- H2O + cis-2-Methyl-5-isopropylhexa-2,5-dienoyl-CoA <-> 3-Hydroxy-2,6-dimethyl-5-methylene-heptanoyl-CoA in the cytosol. cis-2-Methyl-5-isopropylhexa-2,5-dienoyl-CoA hydro-lyase (EC 4.2.1.17), encoded by contig_1_990876_989896 and contig_1_1255121_1254363.
- H2O + trans-2-Methyl-5-isopropylhexa-2,5-dienoyl-CoA <-> 3-Hydroxy-2,6-dimethyl-5-methylene-heptanoyl-CoA in the cytosol. trans-2-Methyl-5-isopropylhexa-2,5-dienoyl-CoA hydro-lyase (EC 4.2.1.17), encoded by contig_1_990876_989896 and contig_1_1255121_1254363.
- H+ + NADH + 3-Oxoadipyl-CoA -> NAD + (3S)-3-Hydroxyadipyl-CoA in the cytosol. (S)-3-hydroxyacyl-CoA:NAD+ oxidoreductase (EC 1.1.1.35), encoded by contig_1_990876_989896.
- H2O + 5-Carboxy-2-pentenoyl-CoA <-> H+ + (3S)-3-Hydroxyadipyl-CoA in the cytosol. (3S)-3-hydroxyacyl-CoA hydro-lyase (EC 4.2.1.17), encoded by contig_1_990876_989896 and contig_1_1255121_1254363.
- (S)-3-Hydroxyacyl-CoA <-> H2O + trans-2-Enoyl-CoA in the cytosol. (3S)-3-Hydroxyacyl-CoA hydro-lyase (EC 4.2.1.17), encoded by contig_1_990876_989896 and contig_1_1255121_1254363.
- (R)-3-Hydroxyacyl-CoA <-> H2O + cis-2,3-Dehydroacyl-CoA in the cytosol. (3R)-3-Hydroxyacyl-CoA hydro-lyase (EC 4.2.1.17), encoded by contig_1_990876_989896 and contig_1_1255121_1254363.
- 3-Hydroxy-OPC8-CoA <-> H2O + trans-2-Enoyl-OPC8-CoA in the cytosol. rxn07679 (EC 4.2.1.17), encoded by contig_1_990876_989896 and contig_1_1255121_1254363.
- 3-Hydroxy-OPC6-CoA <-> H2O + trans-2-Enoyl-OPC6-CoA in the cytosol. rxn07683 (EC 4.2.1.17), encoded by contig_1_990876_989896 and contig_1_1255121_1254363.
- 3-Hydroxy-OPC4-CoA <-> H2O + trans-2-Enoyl-OPC4-CoA in the cytosol. rxn07687 (EC 4.2.1.17), encoded by contig_1_990876_989896 and contig_1_1255121_1254363.
- H2O + (2E)-5-Methylhexa-2,4-dienoyl-CoA <-> 3-Hydroxy-5-methylhex-4-enoyl-CoA in the cytosol. 3-hydroxy-5-methylhex-4-enoyl-CoA hydro-lyase (EC 4.2.1.17), encoded by contig_1_990876_989896 and contig_1_1255121_1254363.
- NAD + 3-Hydroxy-5-methylhex-4-enoyl-CoA <-> H+ + NADH + 5-Methyl-3-oxo-4-hexenoyl-CoA in the cytosol. 3-hydroxy-5-methylhex-4-enoyl-CoA:NAD+ oxidoreductase (EC 1.1.1.35), encoded by contig_1_990876_989896.
- (S)-3-Hydroxyoctadecanoyl-CoA <-> H2O + (2E)-Octadecenoyl-CoA in the cytosol. 3-hydroxyacyl-CoA dehydratase (3-hydroxyoctadecanoyl-CoA) (EC 4.2.1.17), encoded by contig_1_990876_989896 and contig_1_1255121_1254363.
- NAD + (S)-3-Hydroxyoctadecanoyl-CoA -> H+ + NADH + 3-Oxostearoyl-CoA in the cytosol. 3-hydroxyacyl-CoA dehydrogenase (3-oxooctadecanoyl-CoA) (EC 1.1.1.35), encoded by contig_1_990876_989896.
- CoA + 3-Oxostearoyl-CoA -> H+ + Acetyl-CoA + Palmitoyl-CoA in the cytosol. 3-ketoacyl-CoA thiolase (EC 2.3.1.16), encoded by contig_1_602206_603249 or contig_1_602161_602661.
- Hexadecenoyl-CoA -> H+ + (2E)-Hexadecenoyl-CoA in the cytosol. hexadecenoyl-coa cis-trans isomerization (EC 5.3.3.8), encoded by contig_1_990876_989896.
- Octadecenoyl-CoA -> (2E)-Octadecenoyl-CoA in the cytosol. Octadecenoyl-coa cis-trans isomerization (EC 5.3.3.8), encoded by contig_1_990876_989896.
- Tetradecenoyl-CoA -> H+ + (2E)-Tetradecenoyl-CoA in the cytosol. tetradecenoyl-coa cis-trans isomerization (EC 5.3.3.8), encoded by contig_1_990876_989896.
- H+ + H2O + Methacrylyl-CoA <-> 3-Hydroxyisobutyryl-CoA in the cytosol. Enoyl-CoA hydratase (EC 4.2.1.17), encoded by contig_1_990876_989896 and contig_1_1255121_1254363.
- NAD + (2R)-3-hydroxy-2-methylpropanoate <-> H+ + NADH + (2S)-2-methyl-3-oxopropanoate in the cytosol. 3-Hydroxy-2-methylpropanoate:NAD+ oxidoreductase (EC 1.1.1.35), encoded by contig_1_990876_989896 or contig_1_943239_942952.

Genes: contig_1_602206_603249, contig_1_602161_602661, contig_1_990876_989896, contig_1_1255121_1254363, contig_1_943239_942952

Subsystem: oleate beta-oxidation